Plasmodium vivax Sal-1_GCF_000002415.2.seed (wupeng1998/PEAR): Ubiquinone and other terpenoid-quinone biosynthesis
Organism: Plasmodium vivax
10 reactions and 2 genes.
The model file names no subsystems; reactions are grouped by the subsystem or pathway that their identifiers have in BiGG, VMH, KEGG or MetaCyc, so a group may be only a fragment of its pathway.

reaction | equation | compartment | EC | gene rule | PMID
rxn11946_c0: 3-demethylubiquinone-9 3-o-methyltransferase | S-Adenosyl-L-methionine + 2-Octaprenyl-3-methyl-5-hydroxy-6-methoxy-1,4-benzoquinone <-> S-Adenosyl-homocysteine + H+ + Ubiquinone-8 | cytosol | 2.1.1.64 | XP_001612782.1 or XP_001612782.1 | -
rxn03395_c0: S-adenosyl-L-methionine:3-(all-trans-octaprenyl)benzene-1,2-diol 2-O-methyltransferase | S-Adenosyl-L-methionine + 2-Octaprenyl-6-hydroxyphenol <-> S-Adenosyl-homocysteine + H+ + 2-Octaprenyl-6-methoxyphenol | cytosol | 2.1.1.222 | XP_001612782.1 or XP_001612782.1 | -
rxn05034_c0: solanesyl-diphosphate:4-hydroxybenzoate nonaprenyltransferase | 4-Hydroxybenzoate + Solanesyl diphosphate -> PPi + H+ + Nonaprenyl-4-hydroxybenzoate | cytosol | 2.5.1.39 | XP_001616099.1 | -
rxn03893_c0: all-trans-octaprenyl-diphosphate:4-hydroxybenzoate 3-octaprenyltransferase | 4-Hydroxybenzoate + Farnesylfarnesylgeraniol -> PPi + H+ + 3-Octaprenyl-4-hydroxybenzoate | cytosol | 2.5.1.-, 2.5.1.39 | XP_001616099.1 | -
rxn00527_c0: L-Tyrosine:2-oxoglutarate aminotransferase | L-Glutamate + p-hydroxyphenylpyruvate -> 2-Oxoglutarate + L-Tyrosine | cytosol | 2.6.1.1, 2.6.1.5, 2.6.1.57 | - | -
rxn11702_c0: 2-succinyl-5-enolpyruvyl-6-hydroxy-3-cyclohexene-1-carboxylate synthase | Isochorismate + 2-Oxoglutarate + H+ -> CO2 + 2-Succinyl-5-enolpyruvyl-6-hydroxy-3-cyclohexene-1-carboxylate | cytosol | 2.2.1.9 | - | -
rxn11703_c0: 2-succinyl-6-hydroxy-2,4-cyclohexadiene-1-carboxylate synthase | 2-Succinyl-5-enolpyruvyl-6-hydroxy-3-cyclohexene-1-carboxylate -> SHCHC + Pyruvate | cytosol | 4.2.99.20 | - | -
rxn02832_c0: (1R,6R)-6-hydroxy-2-succinylcyclohexa-2,4-diene-1-carboxylate hydrolyase (2-succinylbenzoate-forming) | SHCHC -> H2O + Succinylbenzoate | cytosol | 4.2.1.113 | - | -
rxn02831_c0: O-Succinylbenzoate:CoA ligase (AMP-forming) | Succinylbenzoate + ATP + CoA -> PPi + AMP + H+ + Succinylbenzoyl-CoA | cytosol | 6.2.1.26 | - | -
rxn01258_c0: Chorismate hydroxymutase | Chorismate -> Isochorismate | cytosol | 5.4.4.2, 5.4.99.6 | - | -

Genes: XP_001612782.1, XP_001616099.1